One subsystem of Path2Models BMID000000142675, a genome-scale metabolic model of Propionibacterium propionicum (strain F0230a): 26 reactions and 44 genes.
The model assigns no subsystems; reactions are grouped by the KEGG pathway of their KEGG reaction, so a group may be only a fragment of its pathway. Arrows are two-way because the pipeline did not curate directions.

- H2O + cis-aconitate(3-) ⇌ isocitrate(3-) in the intracellular. isocitrate hydro-lyase (cis-aconitate-forming) (EC 4.2.1.3), encoded by HMPREF9154_1543. KEGG R01900.
- CO(2) + 2-oxoglutarate + NADPH ⇌ NADP(+) + isocitrate(3-) in the intracellular. Isocitrate:NADP+ oxidoreductase (decarboxylating) (EC 1.1.1.42), encoded by HMPREF9154_2552. KEGG R00267.
- H(+) + malonyl-CoA(5-) + NADPH ⇌ CoA + 3-oxopropanoate + NADP(+) in the intracellular. 3-oxopropanoate:NADP+ oxidoreductase (CoA-malonylating) (EC 1.2.1.-, 1.2.1.18, 1.2.1.75), encoded by HMPREF9154_0205. KEGG R00740.
- (6R)-5,10-methylenetetrahydrofolate + NADP(+) ⇌ (6R)-5,10-methenyltetrahydrofolate + NADPH in the intracellular. 5,10-methylenetetrahydrofolate:NADP+ oxidoreductase (EC 1.5.1.5), encoded by HMPREF9154_2108. KEGG R01220.
- H2O + (6R)-5,10-methenyltetrahydrofolate ⇌ H(+) + 10-formyltetrahydrofolate(2-) in the intracellular. 5,10-Methenyltetrahydrofolate 5-hydrolase (decyclizing) (EC 3.5.4.9, 6.3.4.3), encoded by HMPREF9154_2108. KEGG R01655.
- ATP + formate + (6S)-5,6,7,8-tetrahydrofolate ⇌ 10-formyltetrahydrofolate(2-) + ADP + phosphate in the intracellular. Formate:tetrahydrofolate ligase (ADP-forming) (EC 3.5.4.9, 6.3.4.3), encoded by HMPREF9154_2109 or HMPREF9154_2110. KEGG R00943.
- H2O + cis-aconitate(3-) ⇌ citrate in the intracellular. citrate hydro-lyase (cis-aconitate-forming) (EC 4.2.1.3, 4.2.1.4), encoded by HMPREF9154_1543. KEGG R01325.
- CoA + citrate + ATP ⇌ acetyl-CoA(4-) + oxaloacetate + ADP + phosphate in the intracellular. acetyl-CoA:oxaloacetate C-acetyltransferase [(pro-S)-carboxymethyl-forming, ADP-phosphorylating] (EC 2.3.3.8, 4.1.3.6), encoded by HMPREF9154_1450 or HMPREF9154_1967. KEGG R00352.
- CoA + acetyl phosphate(2-) ⇌ acetyl-CoA(4-) + phosphate in the intracellular. acetyl-CoA:phosphate acetyltransferase (EC 2.3.1.8), encoded by HMPREF9154_0302. KEGG R00230.
- H(+) + malonyl-CoA(5-) + ADP + phosphate ⇌ acetyl-CoA(4-) + ATP + bicarbonate in the intracellular. Acetyl-CoA:carbon-dioxide ligase (ADP-forming) (EC 6.4.1.2), encoded by HMPREF9154_0932. KEGG R00742.
- pyruvate + ATP + bicarbonate ⇌ H(+) + oxaloacetate + ADP + phosphate in the intracellular. Pyruvate:carbon-dioxide ligase (ADP-forming) (EC 6.4.1.1), encoded by HMPREF9154_0743 or HMPREF9154_0665. KEGG R00344.
- H(+) + NADH(2-) + oxaloacetate ⇌ NAD(+) + (S)-malate in the intracellular. (S)-malate:NAD+ oxidoreductase (EC 1.1.1.299, 1.1.1.37, 1.1.1.38), encoded by HMPREF9154_2106. KEGG R00342.
- H2O + fumarate(2-) ⇌ (S)-malate in the intracellular. (S)-malate hydro-lyase (fumarate-forming) (EC 4.2.1.2), encoded by HMPREF9154_1099. KEGG R01082.
- H(+) + NADH(2-) + (6R)-5,10-methylenetetrahydrofolate ⇌ 5-methyltetrahydrofolate(2-) + NAD(+) in the intracellular. 5-methyltetrahydrofolate:NAD+ oxidoreductase (EC 1.5.1.20), encoded by HMPREF9154_2061. KEGG R07168.
- H(+) + oxaloacetate + phosphate ⇌ CO(2) + H2O + phosphoenolpyruvate in the intracellular. phosphate:oxaloacetate carboxy-lyase (adding phosphate;phosphoenolpyruvate-forming) (EC 4.1.1.31), encoded by HMPREF9154_0889. KEGG R00345.
- 2 H(+) + CO(2) + 2 reduced ferredoxin + succinyl-CoA(5-) ⇌ CoA + 2 oxidized ferredoxin + 2-oxoglutarate in the intracellular. 2-oxoglutarate:ferredoxin oxidoreductase (decarboxylating) (EC 1.2.7.3), encoded by HMPREF9154_2382 or HMPREF9154_2383 or HMPREF9154_0645 or HMPREF9154_1400 or HMPREF9154_1580 or HMPREF9154_2102 or HMPREF9154_2104. KEGG R01197.
- H(+) + CO(2) + reduced ferredoxin + acetyl-CoA(4-) ⇌ CoA + oxidized ferredoxin + pyruvate in the intracellular. pyruvate:ferredoxin 2-oxidoreductase (CoA-acetylating) (EC 1.2.7.-, 1.2.7.1), encoded by HMPREF9154_0326 or HMPREF9154_0327 or HMPREF9154_0328 or HMPREF9154_0644 or HMPREF9154_0645 or HMPREF9154_1491 or HMPREF9154_1580 or HMPREF9154_2102 or HMPREF9154_0751. KEGG R01196.
- pyruvate + ATP + phosphate ⇌ H(+) + diphosphate(3-) + AMP + phosphoenolpyruvate in the intracellular. ATP:pyruvate,phosphate phosphotransferase (EC 2.7.9.1), encoded by HMPREF9154_0873. KEGG R00206.
- H2O + pyruvate + ATP ⇌ 2 H(+) + AMP + phosphoenolpyruvate + phosphate in the intracellular. ATP:pyruvate,water phosphotransferase (EC 2.7.9.2), encoded by HMPREF9154_3048 or HMPREF9154_1910. KEGG R00199.
- H(+) + (S)-methylmalonyl-CoA(5-) + ADP + phosphate ⇌ ATP + bicarbonate + propionyl-CoA(4-) in the intracellular. Propanoyl-CoA:carbon-dioxide ligase (ADP-forming) (EC 6.4.1.3), encoded by HMPREF9154_0943. KEGG R01859.
- H2O + crotonoyl-CoA(4-) ⇌ (S)-3-hydroxybutanoyl-CoA(4-) in the intracellular. (S)-3-Hydroxybutanoyl-CoA hydro-lyase (EC 4.2.1.-, 4.2.1.116, 4.2.1.17, 4.2.1.55), encoded by HMPREF9154_3171. KEGG R03026.
- succinyl-CoA(5-) ⇌ (R)-methylmalonyl-CoA(5-) in the intracellular. (R)-Methylmalonyl-CoA CoA-carbonylmutase (EC 5.4.99.2), encoded by HMPREF9154_0412 or HMPREF9154_0413. KEGG R00833.
- (R)-methylmalonyl-CoA(5-) ⇌ (S)-methylmalonyl-CoA(5-) in the intracellular. Methylmalonyl-CoA epimerase (EC 5.1.99.1), encoded by HMPREF9154_1431. KEGG R02765.
- H2O + acryloyl-CoA(4-) ⇌ 3-hydroxypropanoyl-CoA(4-) in the intracellular. 3-Hydroxypropionyl-CoA hydro-lyase (EC 4.2.1.116, 4.2.1.17), encoded by HMPREF9154_3171. KEGG R03045.
- acetyl phosphate(2-) + ADP ⇌ acetate + ATP in the intracellular. ATP:acetate phosphotransferase (EC 2.7.2.1, 2.7.2.15), encoded by HMPREF9154_0301. KEGG R00315.
- H(+) + succinate(2-) + FAD ⇌ H(+) + FADH2 + fumarate(2-) in the intracellular. Succinate:(acceptor) oxidoreductase (EC 1.3.5.1, 1.3.99.1), encoded by HMPREF9154_0999 or HMPREF9154_1000 or HMPREF9154_1001 or HMPREF9154_1321 or HMPREF9154_1322 or HMPREF9154_1323. KEGG R00408.

Genes: HMPREF9154_2382, HMPREF9154_2383, HMPREF9154_0645, HMPREF9154_1400, HMPREF9154_1580, HMPREF9154_2102, HMPREF9154_2104, HMPREF9154_1099, HMPREF9154_1543, HMPREF9154_2106, HMPREF9154_0743, HMPREF9154_0665, HMPREF9154_3171, HMPREF9154_0412, HMPREF9154_0413, HMPREF9154_1431, HMPREF9154_0943, HMPREF9154_0302, HMPREF9154_0301, HMPREF9154_2552, HMPREF9154_0873, HMPREF9154_3048, HMPREF9154_1910, HMPREF9154_0205, HMPREF9154_0999, HMPREF9154_1000, HMPREF9154_1001, HMPREF9154_1321, HMPREF9154_1322, HMPREF9154_1323, HMPREF9154_2061, HMPREF9154_2108, HMPREF9154_0932, HMPREF9154_2109, HMPREF9154_2110, HMPREF9154_0326, HMPREF9154_0327, HMPREF9154_0328, HMPREF9154_0644, HMPREF9154_1491, HMPREF9154_0751, HMPREF9154_1450, HMPREF9154_1967, HMPREF9154_0889

Subsystem: Carbon fixation pathways in prokaryotes